EMBL GEMs Fusobacterium massiliense Marseille P2749: Amino acids and related molecules
Organism: Fusobacterium massiliense Marseille P2749
7 reactions and 4 genes.
The model file names no subsystems; reactions are grouped by the subsystem or pathway that their identifiers have in BiGG, VMH, KEGG or MetaCyc, so a group may be only a fragment of its pathway.

- (R)-2,3-Dihydroxy-3-methylpentanoate => H2O + R 2 Oxo 3 methylpentanoate in the cytosol. Dihydroxy acid dehydratase  2 3 dihydroxy 3 methylpentanoate, encoded by WP_074016536.1.
- H2O + L-Isoleucine + Nicotinamide adenine dinucleotide <=> H+ + Nicotinamide adenine dinucleotide - reduced + Ammonium + R 2 Oxo 3 methylpentanoate in the cytosol. Isoleucine dehydrogenase (EC 1.4.1.20, 1.4.1.9), no gene assigned.
- H2O + 4-Imidazolone-5-propanoate => N-Formimidoyl-L-glutamate in the cytosol. Imidazolonepropionase (EC 3.5.2, 3.5.2.7), encoded by WP_074016889.1.
- O-Succinyl-L-homoserine + Methanethiol => H+ + L-Methionine + Succinate in the cytosol. O succinylhomoserine lyase  methanethiol (EC 4.2.99.9), no gene assigned.
- Hydrogen peroxide + L-Methionine => H2O + L methionine R oxide in the cytosol. L methionine R oxide  H2O2, encoded by WP_083232326.1.
- Reduced thioredoxin + L methionine R oxide => H2O + L-Methionine + Oxidized thioredoxin in the cytosol. L methionine R oxide reductase  trdrd, encoded by WP_083232326.1.
- L-Cysteine + H2O => H+ + Hydrogen sulfide + Ammonium + Pyruvate in the cytosol. Tryptophanase  L cysteine (EC 4.4.1.1, 4.4.1.28, 4.4.1.8), encoded by WP_074017042.1.